Organism: Homo sapiens
Category: Metabolic

Description:
A triglyceride (TG, triacylglycerol, TAG, or triacylglyceride) is an ester derived from glycerol and three fatty acids. Triglycerides are the main constituents of body fat in humans and other animals, as well as vegetable fat. They are also present in the blood to enable the bidirectional transference of adipose fat and blood glucose from the liver, and are a major component of human skin oils. (Wikipedia) De novo biosynthesis of triglycerides is also known as the phosphatidic acid pathway, and it is mainly associated with the liver and adipose tissue. All membrane-localized enzymes are coloured dark green in the image. First, dihydroxyacetone phosphate (or glycerone phosphate) from glycolysis is used by the cytosolic enzyme glycerol-3-phosphate dehydrogenase [NAD(+)] to synthesize sn-glycerol 3-phosphate. Second, the mitochondrial outer membrane enzyme glycerol-3-phosphate acyltransferase esterifies an acyl-group to the sn-1 position of sn-glycerol 3-phosphate to form 1-acyl-sn-glycerol 3-phosphate (lysophosphatidic acid or LPA). The next three steps are localized to the endoplasmic reticulum membrane. The enzyme 1-acyl-sn-glycerol-3-phosphate acyltransferase converts LPA into phosphatidic acid (1,2-diacyl-sn-glycerol 3-phosphate) by esterifying an acyl-group to the sn-2 position of the glycerol backbone. Next, magnesium-dependent phosphatidate phosphatase catalyzes the conversion of phosphatidic acid into diacylglycerol. Last, the enzyme diacylglycerol O-acyltransferase synthesizes triacylglycerol from diacylglycerol and a fatty acyl-CoA.

Proteins:
Glycerol-3-phosphate acyltransferase 1, mitochondrial (GPAM, Q9HCL2); Glycerol-3-phosphate dehydrogenase [NAD(+)], cytoplasmic (GPD1, P21695); 1-acyl-sn-glycerol-3-phosphate acyltransferase alpha (AGPAT1, Q99943); Diacylglycerol O-acyltransferase 1 (DGAT1, O75907); Phosphatidate phosphatase LPIN1 (LPIN1, Q14693)

Metabolites:
Coenzyme A; DG(24:0/16:0/0:0); Dihydroxyacetone phosphate; Glycerol 3-phosphate; Hydrogen Ion; LPA(24:0/0:0); Linoleoyl-CoA; NAD; NADH; PA(24:0/16:0); Palmityl-CoA; Phosphate; TG(24:0/16:0/18:2(9Z,12Z)); Tetracosanoyl-CoA; Water

Reactions:
1. NADH + Dihydroxyacetone phosphate + Hydrogen Ion => NAD + Glycerol 3-phosphate; catalysed by Glycerol-3-phosphate dehydrogenase [NAD(+)], cytoplasmic (GPD1)
2. Tetracosanoyl-CoA + Glycerol 3-phosphate => Coenzyme A + LPA(24:0/0:0); catalysed by Glycerol-3-phosphate acyltransferase 1, mitochondrial (GPAM)
3. Palmityl-CoA + LPA(24:0/0:0) => Coenzyme A + PA(24:0/16:0); catalysed by 1-acyl-sn-glycerol-3-phosphate acyltransferase alpha (AGPAT1)
4. Water + PA(24:0/16:0) => Phosphate + DG(24:0/16:0/0:0); catalysed by Phosphatidate phosphatase LPIN1 (LPIN1)
5. Linoleoyl-CoA + DG(24:0/16:0/0:0) => Coenzyme A + TG(24:0/16:0/18:2(9Z,12Z)); catalysed by Diacylglycerol O-acyltransferase 1 (DGAT1)

Linked pathways:
Glycolysis via Dihydroxyacetone phosphate

References:
PMID 18238778, PMID 21873652, PMID 16214399, PMID 8944226, PMID 24549054, PMID 7772607, PMID 14702039, PMID 17974005

Pathway: De Novo Triacylglycerol Biosynthesis TG(24:0/16:0/18:2(9Z,12Z)) (SMP0020123, PW020998)